Reactions with no subsystem in Lactobacillus delbrueckii subsp. bulgaricus (part 1 of 2)
Subsystem of Lactobacillus delbrueckii subsp. bulgaricus strain Lb1-GS-1 (Tjmoutinho/Lactobacillus), a genome-scale metabolic model of Lactobacillus delbrueckii subsp. bulgaricus. It holds 262 reactions and 180 genes.

1. N-Acyl-L-aspartate amidohydrolase, EC 3.5.1.15
   H2O + N-Acyl-L-aspartate <=> L-Aspartate + Carboxylic acid  (cytosol)
   Genes: 1585_._18_._peg_._1263

2. aminopeptidase, EC 3.4.13.18
   H2O + gly-asp-L <=> Glycine + L-Aspartate  (cytosol)
   Genes: 1585_._18_._peg_._1478 or 1585_._18_._peg_._1147

3. Gly-Phe aminopeptidase, EC 3.4.11.2
   H2O + Gly-Phe <=> Glycine + L-Phenylalanine  (cytosol)
   Genes: 1585_._18_._peg_._1478 or 1585_._18_._peg_._1147

4. aminopeptidase, EC 3.4.13.18
   H2O + L-alanylglycine <=> Glycine + L-Alanine  (cytosol)
   Genes: 1585_._18_._peg_._1478 or 1585_._18_._peg_._1147

5. Gly-Try aminopeptidase, EC 3.4.11.2
   H2O + Gly-Tyr <=> Glycine + L-Tyrosine  (cytosol)
   Genes: 1585_._18_._peg_._1478 or 1585_._18_._peg_._1147

6. aminopeptidase, EC 3.4.13.18
   H2O + Gly-Gln <=> Glycine + L-Glutamine  (cytosol)
   Genes: 1585_._18_._peg_._1478 or 1585_._18_._peg_._1147

7. Gly-Cys aminopeptidase, EC 3.4.11.2
   H2O + Gly-Cys <=> Glycine + L-Cysteine  (cytosol)
   Genes: 1585_._18_._peg_._1478 or 1585_._18_._peg_._1147

8. methionyl aminopeptidase
   H2O + gly-glu-L <=> L-Glutamate + Glycine  (cytosol)
   Genes: 1585_._18_._peg_._1478 or 1585_._18_._peg_._1147

9. 10-Formyltetrahydrofolate:L-glutamate ligase (ADP-forming), EC 6.3.2.12, 6.3.2.17
   ATP + L-Glutamate + 10-Formyltetrahydrofolate => ADP + Phosphate + H+ + 10-Formyl-THF-L-glutamate  (cytosol)
   Genes: (1585_._18_._peg_._1646 or 1585_._18_._peg_._1838) and (1585_._18_._peg_._1646 or 1585_._18_._peg_._1838)

10. methionyl aminopeptidase
   H2O + ala-L-glu-L <=> L-Glutamate + L-Alanine  (cytosol)
   Genes: 1585_._18_._peg_._1478 or 1585_._18_._peg_._1147

11. ATP:L-glutamate 1-phosphotransferase, EC 2.7.2.13
   ATP + L-Glutamate + H+ <=> ADP + L-Glutamyl 1-phosphate  (cytosol)
   Genes: 1585_._18_._peg_._1551

12. GramPositiveBiomass auto biomass
   41.2914 ATP + 0.00793966 NAD + 0.00793966 NADP + 0.00793966 CoA + 0.00793966 FAD + 0.00793966 Pyridoxal phosphate + 0.00793966 S-Adenosyl-L-methionine + 0.261005 L-Glutamate + 0.00793966 Heme + 0.00793966 Mn2+ + 0.409331 Glycine + 0.00793966 Zn2+ + 0.267561 L-Alanine + 0.0424026 GTP + 0.323695 L-Lysine + 0.148326 L-Aspartate + 0.00793966 GSH + 0.00793966 Sulfate + 0.193398 L-Arginine + 0.0261242 CTP + 0.261005 L-Glutamine + 0.216753 L-Serine + 0.00793966 TPP + 0.00793966 Cu2+ + 0.113498 L-Methionine + 0.0282247 UTP + 0.00793966 Ca2+ + 0.0544956 L-Tryptophan + 0.176189 L-Phenylalanine + 41.257 H+ + 0.11104 L-Tyrosine + 0.056954 L-Cysteine + 0.00793966 Tetrahydrofolate + 0.00793966 Cl- + 0.34746 L-Leucine + 0.0134851 dATP + 0.00793966 Putrescine + 0.0819482 L-Histidine + 0.161028 L-Proline + 0.148326 L-Asparagine + 0.00793966 Co2+ + 0.307716 L-Valine + 0.186842 L-Threonine + 0.00793966 Calomide + 0.00793966 10-Formyltetrahydrofolate + 0.00793966 K+ + 0.00793966 Riboflavin + 0.0133883 dGTP + 0.00793966 Mg + 0.00793966 Spermidine + 0.270429 L-Isoleucine + 0.00793966 5-Methyltetrahydrofolate + 0.0133883 dCTP + 0.0134851 TTP + 0.00793966 Siroheme + 0.00180606 Bactoprenyl diphosphate + 0.00793966 Fe2+ + 0.00793966 fe3 + 0.00180606 tcam + 0.00793966 ACP + 0.00793966 2-Demethylmenaquinone 8 + 0.00793966 Menaquinone 8 + 0.00858713 phosphatidylethanolamine dioctadecanoyl + 0.00858713 Phosphatidylglycerol dioctadecanoyl + 0.00793966 Ubiquinone-8 + 0.00180606 Peptidoglycan polymer (n subunits) + 0.00180606 glycerol teichoic acid (n=45), linked, unsubstituted + 0.00180606 glycerol teichoic acid (n=45), linked, D-ala substituted + 0.00180606 glycerol teichoic acid (n=45), linked, glucose substituted + 0.00858713 Diisoheptadecanoylphosphatidylethanolamine + 0.00858713 Dianteisoheptadecanoylphosphatidylethanolamine + 0.00858713 Diisoheptadecanoylphosphatidylglycerol + 0.00858713 Dianteisoheptadecanoylphosphatidylglycerol + 0.00180606 Stearoyllipoteichoic acid (n=24), linked, unsubstituted + 0.00180606 Isoheptadecanoyllipoteichoic acid (n=24), linked, unsubstituted + 0.00180606 Anteisoheptadecanoyllipoteichoic acid (n=24), linked, unsubstituted + 0.00180606 Stearoyllipoteichoic acid (n=24), linked, glucose substituted + 0.00180606 Isoheptadecanoyllipoteichoic acid (n=24), linked, glucose substituted + 0.00180606 Anteisoheptadecanoyllipoteichoic acid (n=24), linked, glucose substituted + 0.00180606 Stearoyllipoteichoic acid (n=24), linked, N-acetyl-D-glucosamine + 0.00180606 Isoheptadecanoyllipoteichoic acid (n=24), linked, N-acetyl-D-glucosamine + 0.00180606 Anteisoheptadecanoyllipoteichoic acid (n=24), linked, N-acetyl-D-glucosamine + 0.00180606 Stearoyllipoteichoic acid (n=24), linked, D-alanine substituted + 0.00180606 Isoheptadecanoyllipoteichoic acid (n=24), linked, D-alanine substituted + 0.00180606 Anteisoheptadecanoyllipoteichoic acid (n=24), linked, D-alanine substituted + 0.00858713 Stearoylcardiolipin (B. subtilis) + 0.00858713 Isoheptadecanoylcardiolipin (B. subtilis) + 0.00858713 Anteisoheptadecanoylcardiolipin (B. subtilis) + Protein biosynthesis + DNA replication + RNA transcription => 45.354 H2O + 41.257 ADP + 41.2491 Phosphate + 0.184893 PPi + 0.00793966 Dimethylbenzimidazole + 0.00793966 Cobinamide + Biomass + 0.00793966 apo-ACP + 0.00722423 Peptidoglycan polymer (n-1 subunits)  (cytosol)

13. Peptidoglycan subunit synthesis
   Undecaprenyl-diphospho-N-acetylmuramoyl--N-acetylglucosamine-L-ala-D-glu-meso-2-6-diaminopimeloyl-D-ala-D-ala + Peptidoglycan polymer (n-1 subunits) <=> Bactoprenyl diphosphate + Peptidoglycan polymer (n subunits)  (cytosol)
   Genes: 1585_._18_._peg_._1243 or 1585_._18_._peg_._18

14. Teichoic acid (D-alanine substituted) export, EC 3.6.3.40
   Prenol-45n teichoic acid-alanine substituted + Peptidoglycan polymer (n-1 subunits) => H+ + Undecaprenylphosphate + glycerol teichoic acid (n=45), linked, D-ala substituted  (cytosol)

15. Teichoic acid (glucose substituted) export, EC 3.6.3.40
   Prenol-45n teichoic acid-glucose substituted + Peptidoglycan polymer (n-1 subunits) => H+ + Undecaprenylphosphate + glycerol teichoic acid (n=45), linked, glucose substituted  (cytosol)

16. Teichoic acid (unsubstituted) export, EC 3.6.3.40
   Prenol-45n teichoic acid + Peptidoglycan polymer (n-1 subunits) => H+ + Undecaprenylphosphate + glycerol teichoic acid (n=45), linked, unsubstituted  (cytosol)

17. methionyl aminopeptidase
   H2O + ala-L-Thr-L <=> L-Alanine + L-Threonine  (cytosol)
   Genes: 1585_._18_._peg_._1478 or 1585_._18_._peg_._1147

18. aminopeptidase, EC 3.4.13.18
   H2O + Ala-Gln <=> L-Alanine + L-Glutamine  (cytosol)
   Genes: 1585_._18_._peg_._1478 or 1585_._18_._peg_._1147

19. aminopeptidase, EC 3.4.13.18
   H2O + ala-L-asp-L <=> L-Alanine + L-Aspartate  (cytosol)
   Genes: 1585_._18_._peg_._1478 or 1585_._18_._peg_._1147

20. aminopeptidase, EC 3.4.13.18
   H2O + Ala-His <=> L-Alanine + L-Histidine  (cytosol)
   Genes: 1585_._18_._peg_._1478 or 1585_._18_._peg_._1147

21. methionyl aminopeptidase
   H2O + H+ + met-L-ala-L <=> L-Alanine + L-Methionine  (cytosol)
   Genes: 1585_._18_._peg_._1478 or 1585_._18_._peg_._1147

22. aminopeptidase, EC 3.4.13.18
   H2O + Gly-Met <=> Glycine + L-Methionine  (cytosol)
   Genes: 1585_._18_._peg_._1478 or 1585_._18_._peg_._1147

23. Gly-Leu aminopeptidase, EC 3.4.11.2
   H2O + Gly-Leu <=> Glycine + L-Leucine  (cytosol)
   Genes: 1585_._18_._peg_._1478 or 1585_._18_._peg_._1147

24. Glycodeoxycholate amidohydrolase, EC 3.5.1.24
   H2O + Glycodeoxycholate <=> Glycine + Deoxycholate  (cytosol)
   Genes: 1585_._18_._peg_._1392 or 1585_._18_._peg_._1849 or 1585_._18_._peg_._1850

25. methionyl aminopeptidase
   H2O + gly-asn-L <=> Glycine + L-Asparagine  (cytosol)
   Genes: 1585_._18_._peg_._1478 or 1585_._18_._peg_._1147

26. Taurodeoxycholate amidohydrolase, EC 3.5.1.24
   H2O + Taurodeoxycholate <=> Taurine + Deoxycholate  (cytosol)
   Genes: 1585_._18_._peg_._1392 or 1585_._18_._peg_._1849 or 1585_._18_._peg_._1850

27. thiazole phosphate synthesis
   ATP + L-Tyrosine + L-Cysteine + 1-deoxy-D-xylulose5-phosphate => H2O + CO2 + PPi + AMP + L-Alanine + 2 H+ + 4-Methyl-5--2-phosphoethyl-thiazole + 4-Hydroxy-benzylalcohol  (cytosol)
   Genes: 1585_._18_._peg_._1672

28. O-Succinyl-L-homoserine succinate-lyase (adding cysteine), EC 2.5.1.48
   Succinate + H+ + Cystathionine <=> L-Cysteine + O-Succinyl-L-homoserine  (cytosol)
   Genes: 1585_._18_._peg_._1151

29. O-Acylcarnitine acylhydrolase, EC 3.1.1.28
   H2O + O-Acylcarnitine <=> Carboxylic acid + H+ + Carnitine  (cytosol)
   Genes: 1585_._18_._peg_._1508

30. isohexadecanoyl-lipoteichoic acid synthesis (n=24), linked, unsubstituted, EC 2.7.8.12
   24 CDPglycerol + Diglucosyl-1,2 diisohexadecanoylglycerol <=> 24 CMP + 24 H+ + Isohexadecanoyllipoteichoic acid (n=24), linked, unsubstituted  (cytosol)
   Genes: 1585_._18_._peg_._1380

31. isohexadecanoyl-lipoteichoic acid synthesis (n=24), unlinked, D-alanine substituted
   24 ATP + 24 D-Alanine + Isohexadecanoyllipoteichoic acid (n=24), linked, unsubstituted => 24 PPi + 24 AMP + 48 H+ + Isohexadecanoyllipoteichoic acid (n=24), linked, D-alanine substituted  (cytosol)
   Genes: 1585_._18_._peg_._100

32. isohexadecanoyl-lipoteichoic acid synthesis (n=24), linked, glucose substituted, EC 2.4.1.52
   24 UDP-glucose + Isohexadecanoyllipoteichoic acid (n=24), linked, unsubstituted <=> 24 UDP + Isohexadecanoyllipoteichoic acid (n=24), linked, glucose substituted  (cytosol)
   Genes: 1585_._18_._peg_._1383

33. [Acyl-carrier-protein] acetyltransferase
   CoA + Myristoyl-ACP <=> Myristoyl-CoA + ACP  (cytosol)
   Genes: 1585_._18_._peg_._705

34. stearyl-ACP:[acyl-carrier-protein] transferase, EC 2.3.1.3
   CoA + H+ + Octodecanoyl-ACP <=> strcoa + ACP  (cytosol)
   Genes: 1585_._18_._peg_._705

35. 13-methyl-tetra-decanoyl-ACP:[acyl-carrier-protein] transferase, EC 2.3.1.0
   CoA + 2 H+ + 13-methyl-tetra-decanoyl-ACP <=> fa3coa + ACP  (cytosol)
   Genes: 1585_._18_._peg_._705

36. 2-methylbutanoyl-CoA:[acyl-carrier-protein] transferase, EC 2.3.1.0
   2-Methylbutyryl-CoA + ACP <=> CoA + H+ + 2-methylbutyryl-ACP  (cytosol)
   Genes: 1585_._18_._peg_._705

37. 4-methyl-3-oxo-hexanoyl-ACP:malonyl-[acyl-carrier-protein] C-acyltransferase (decarboxylating), EC 2.3.1.0
   Malonyl-acyl-carrierprotein- + 2-methylbutyryl-ACP => CO2 + ACP + 4-methyl-3-oxo-hexanoyl-ACP  (cytosol)
   Genes: 1585_._18_._peg_._703 and 1585_._18_._peg_._707

38. 2-methylpropionyl-CoA:[acyl-carrier-protein] transferase, EC 2.3.1.0
   Isobutyryl-CoA + ACP <=> CoA + H+ + isobutyryl-ACP  (cytosol)
   Genes: 1585_._18_._peg_._705

39. 2-methylpropionyl-ACP:malonyl-[acyl-carrier-protein] C-acyltransferase (decarboxylating), EC 2.3.1.0
   Malonyl-acyl-carrierprotein- + isobutyryl-ACP => CO2 + ACP + 4-methyl-3-oxo-pentanoyl-ACP  (cytosol)
   Genes: 1585_._18_._peg_._703 and 1585_._18_._peg_._707

40. 14-methyl-hexa-decanoyl-ACP:[acyl-carrier-protein] transferase, EC 2.3.1.0
   CoA + 2 H+ + 14-methyl-hexa-decanoyl-ACP <=> fa12coa + ACP  (cytosol)
   Genes: 1585_._18_._peg_._705

41. anteisoheptadecanoyl-1-acylglycerol-3-phosphate O-acyltransferase, EC 2.3.1.51
   fa12coa + 1-anteisoheptadecanoyl-sn-glycerol 3-phosphate => CoA + H+ + 1,2-dianteisoheptadecanoyl-sn-glycerol 3-phosphate  (cytosol)

42. anteisoheptadecanoyl-phosphatidate cytidylyltransferase, EC 2.7.7.41
   CTP + 1,2-dianteisoheptadecanoyl-sn-glycerol 3-phosphate <=> PPi + H+ + CDP-1,2-dianteisoheptadecanoylglycerol  (cytosol)
   Genes: 1585_._18_._peg_._1067

43. anteisoheptadecanoyl-CDPdiacylglycerol:sn-glycerol-3-phosphate 3-phosphatidyltransferase, EC 2.7.8.5
   Glycerol-3-phosphate + CDP-1,2-dianteisoheptadecanoylglycerol <=> CMP + Dianteisoheptadecanoylphosphatidylglycerophosphate  (cytosol)
   Genes: 1585_._18_._peg_._1518

44. anteisoheptadecanoyl-Phosphatidylglycerophosphate phosphohydrolase, EC 3.1.3.27
   H2O + Dianteisoheptadecanoylphosphatidylglycerophosphate => Phosphate + H+ + Dianteisoheptadecanoylphosphatidylglycerol  (cytosol)

45. anteisoheptadecanoyl-cardiolipin synthase
   2 Dianteisoheptadecanoylphosphatidylglycerol => Glycerol + Anteisoheptadecanoylcardiolipin (B. subtilis)  (cytosol)

46. Glycerophosphodiester phosphodiesterase (Glycerophosphoglycerol), EC 3.1.4.46
   H2O + Glycerophosphoglycerol <=> H+ + Glycerol-3-phosphate + Glycerol  (cytosol)
   Genes: 1585_._18_._peg_._266 or 1585_._18_._peg_._269

47. isopentadecanoyl-CDPdiacylglycerol:sn-glycerol-3-phosphate 3-phosphatidyltransferase, EC 2.7.8.5
   Glycerol-3-phosphate + CDP-1,2-diisopentadecanoylglycerol <=> CMP + Diisopentadecanoylphosphatidylglycerophosphate  (cytosol)
   Genes: 1585_._18_._peg_._1518

48. anteisopentadecanoyl-CDPdiacylglycerol:sn-glycerol-3-phosphate 3-phosphatidyltransferase, EC 2.7.8.5
   Glycerol-3-phosphate + CDP-1,2-dianteisopentadecanoylglycerol <=> CMP + Dianteisopentadecanoylphosphatidylglycerophosphate  (cytosol)
   Genes: 1585_._18_._peg_._1518

49. Phosphatidylglycerol synthase (n-C16:0), EC 2.7.8.5
   Glycerol-3-phosphate + CDP-1,2-dihexadecanoylglycerol <=> CMP + Phosphatidylglycerophosphate dihexadecanoyl  (cytosol)
   Genes: 1585_._18_._peg_._1518

50. Phosphatidylglycerol synthase (n-C18:1), EC 2.7.8.5
   Glycerol-3-phosphate + CDP-1,2-dioctadec-11-enoylglycerol <=> CMP + Phosphatidylglycerophosphate dioctadec-11-enoyl  (cytosol)
   Genes: 1585_._18_._peg_._1518

51. isohexadecanoyl-CDPdiacylglycerol:sn-glycerol-3-phosphate 3-phosphatidyltransferase, EC 2.7.8.5
   Glycerol-3-phosphate + CDP-1,2-diisohexadecanoylglycerol <=> CMP + Diisohexadecanoylphosphatidylglycerophosphate  (cytosol)
   Genes: 1585_._18_._peg_._1518

52. Phosphatidylglycerol synthase (n-C18:0), EC 2.7.8.5
   Glycerol-3-phosphate + CDP-1,2-dioctadecanoylglycerol <=> CMP + Phosphatidylglycerophosphate dioctadecanoyl  (cytosol)
   Genes: 1585_._18_._peg_._1518

53. Phosphatidylglycerol synthase (n-C14:1), EC 2.7.8.5
   Glycerol-3-phosphate + CDP-1,2-ditetradec-7-enoylglycerol <=> CMP + Phosphatidylglycerophosphate ditetradec-7-enoyl  (cytosol)
   Genes: 1585_._18_._peg_._1518

54. Phosphatidylglycerol synthase (n-C14:0), EC 2.7.8.5
   Glycerol-3-phosphate + CDP-1,2-ditetradecanoylglycerol <=> CMP + Phosphatidylglycerophosphate ditetradecanoyl  (cytosol)
   Genes: 1585_._18_._peg_._1518

55. isoheptadecanoyl-CDPdiacylglycerol:sn-glycerol-3-phosphate 3-phosphatidyltransferase, EC 2.7.8.5
   Glycerol-3-phosphate + CDP-1,2-diisoheptadecanoylglycerol <=> CMP + Diisoheptadecanoylphosphatidylglycerophosphate  (cytosol)
   Genes: 1585_._18_._peg_._1518

56. isoheptadecanoyl-Phosphatidylglycerophosphate phosphohydrolase, EC 3.1.3.27
   H2O + Diisoheptadecanoylphosphatidylglycerophosphate => Phosphate + H+ + Diisoheptadecanoylphosphatidylglycerol  (cytosol)

57. isoheptadecanoyl-cardiolipin synthase
   2 Diisoheptadecanoylphosphatidylglycerol => Glycerol + Isoheptadecanoylcardiolipin (B. subtilis)  (cytosol)

58. isotetradecanoyl-CDPdiacylglycerol:sn-glycerol-3-phosphate 3-phosphatidyltransferase, EC 2.7.8.5
   Glycerol-3-phosphate + CDP-1,2-diisotetradecanoylglycerol <=> CMP + Diisotetradecanoylphosphatidylglycerophosphate  (cytosol)
   Genes: 1585_._18_._peg_._1518

59. Phosphatidylglycerol synthase (n-C12:0), EC 2.7.8.5
   Glycerol-3-phosphate + CDP-1,2-didodecanoylglycerol <=> CMP + Phosphatidylglycerophosphate didodecanoyl  (cytosol)
   Genes: 1585_._18_._peg_._1518

60. Phosphatidylglycerol synthase (n-C16:1), EC 2.7.8.5
   Glycerol-3-phosphate + CDP-1,2-dihexadec-9-enoylglycerol <=> CMP + Phosphatidylglycerophosphate dihexadec-9-enoyl  (cytosol)
   Genes: 1585_._18_._peg_._1518

61. isoheptadecanoyl-glycerol-3-phosphate O-acyltransferase, EC 2.3.1.15
   Glycerol-3-phosphate + fa11coa => CoA + 1-isoheptadecanoyl-sn-glycerol 3-phosphate  (cytosol)

62. isoheptadecanoyl-1-acylglycerol-3-phosphate O-acyltransferase, EC 2.3.1.51
   fa11coa + 1-isoheptadecanoyl-sn-glycerol 3-phosphate => CoA + H+ + 1,2-diisoheptadecanoyl-sn-glycerol 3-phosphate  (cytosol)

63. isoheptadecanoyl-phosphatidate cytidylyltransferase, EC 2.7.7.41
   CTP + 1,2-diisoheptadecanoyl-sn-glycerol 3-phosphate <=> PPi + H+ + CDP-1,2-diisoheptadecanoylglycerol  (cytosol)
   Genes: 1585_._18_._peg_._1067

64. isoheptadecanoyl-CDPdiacylglycerol-serine O-phosphatidyltransferase, EC 2.7.8.8
   L-Serine + CDP-1,2-diisoheptadecanoylglycerol => CMP + 2 H+ + Diisoheptadecanoylphosphatidylserine  (cytosol)

65. isoheptadecanoyl-phosphatidylserine decarboxylase, EC 4.1.1.65
   2 H+ + Diisoheptadecanoylphosphatidylserine => CO2 + Diisoheptadecanoylphosphatidylethanolamine  (cytosol)

66. isoheptadecanoyl-Diacylglycerol kinase, EC 2.7.1.107
   ADP + 1,2-diisoheptadecanoyl-sn-glycerol 3-phosphate => ATP + 1,2-Diisoheptadecanoyl-sn-glycerol  (cytosol)

67. isoheptadecanoyl-UDP-glucosyltransferase (monoglucosyl)
   UDP-glucose + 1,2-Diisoheptadecanoyl-sn-glycerol => UDP + Monoglucosyl-1,2 diisoheptadecanoylglycerol  (cytosol)

68. isoheptadecanoyl-UDP-glucosyltransferase (diglucosyl)
   UDP-glucose + Monoglucosyl-1,2 diisoheptadecanoylglycerol => UDP + Diglucosyl-1,2 diisoheptadecanoylglycerol  (cytosol)

69. isoheptadecanoyl-lipoteichoic acid synthesis (n=24), linked, unsubstituted, EC 2.7.8.12
   24 CDPglycerol + Diglucosyl-1,2 diisoheptadecanoylglycerol <=> 24 CMP + 24 H+ + Isoheptadecanoyllipoteichoic acid (n=24), linked, unsubstituted  (cytosol)
   Genes: 1585_._18_._peg_._1380

70. isoheptadecanoyl-lipoteichoic acid synthesis (n=24), linked, glucose substituted, EC 2.4.1.52
   24 UDP-glucose + Isoheptadecanoyllipoteichoic acid (n=24), linked, unsubstituted <=> 24 UDP + Isoheptadecanoyllipoteichoic acid (n=24), linked, glucose substituted  (cytosol)
   Genes: 1585_._18_._peg_._1383

71. isoheptadecanoyl-lipoteichoic acid synthesis (n=24), unlinked, D-alanine substituted
   24 ATP + 24 D-Alanine + Isoheptadecanoyllipoteichoic acid (n=24), linked, unsubstituted => 24 PPi + 24 AMP + 48 H+ + Isoheptadecanoyllipoteichoic acid (n=24), linked, D-alanine substituted  (cytosol)
   Genes: 1585_._18_._peg_._100

72. isoheptadecanoyl-lipoteichoic acid synthesis (n=24), linked, N-acetylglucosamine substituted, EC 2.7.8.-
   24 UDP-N-acetylglucosamine + Isoheptadecanoyllipoteichoic acid (n=24), linked, unsubstituted => 24 UDP + Isoheptadecanoyllipoteichoic acid (n=24), linked, N-acetyl-D-glucosamine  (cytosol)

73. anteisoheptadecanoyl-glycerol-3-phosphate O-acyltransferase, EC 2.3.1.15
   Glycerol-3-phosphate + fa12coa => CoA + 1-anteisoheptadecanoyl-sn-glycerol 3-phosphate  (cytosol)

74. Lysophospholipase L2 (2-acylglycerophosphotidate, n-C18:0), EC 3.1.1.5
   2 H+ + Glycerol-3-phosphate + ocdca => H2O + 2-octadecanoyl-sn-glycerol 3-phosphate  (cytosol)

75. Phospholipase A1 (phosphatidate, n-C18:0) (periplasm), EC 3.1.1.32
   H+ + ocdca + 2-octadecanoyl-sn-glycerol 3-phosphate => H2O + 1,2-dioctadecanoyl-sn-glycerol 3-phosphate  (cytosol)

76. CDP-diacylglycerol synthetase (n-C18:0), EC 2.7.7.41
   CTP + 1,2-dioctadecanoyl-sn-glycerol 3-phosphate <=> PPi + H+ + CDP-1,2-dioctadecanoylglycerol  (cytosol)
   Genes: 1585_._18_._peg_._1067

77. diacylglycerol kinase (n-C18:0), EC 2.7.1.107
   ADP + 1,2-dioctadecanoyl-sn-glycerol 3-phosphate => ATP + 1,2-Diacyl-sn-glycerol dioctadecanoyl  (cytosol)

78. stearoyl-UDP-glucosyltransferase (monoglucosyl)
   UDP-glucose + 1,2-Diacyl-sn-glycerol dioctadecanoyl => UDP + Monoglucosyl-1,2 distearoylglycerol  (cytosol)

79. stearoyl-UDP-glucosyltransferase (diglucosyl)
   UDP-glucose + Monoglucosyl-1,2 distearoylglycerol => UDP + Diglucosyl-1,2 distearoylglycerol  (cytosol)

80. stearoyl-lipoteichoic acid synthesis (n=24), linked, unsubstituted, EC 2.7.8.12
   24 CDPglycerol + Diglucosyl-1,2 distearoylglycerol <=> 24 CMP + 24 H+ + Stearoyllipoteichoic acid (n=24), linked, unsubstituted  (cytosol)
   Genes: 1585_._18_._peg_._1380

81. stearoyl-lipoteichoic acid synthesis (n=24), linked, glucose substituted, EC 2.4.1.52
   24 UDP-glucose + Stearoyllipoteichoic acid (n=24), linked, unsubstituted <=> 24 UDP + Stearoyllipoteichoic acid (n=24), linked, glucose substituted  (cytosol)
   Genes: 1585_._18_._peg_._1383

82. stearoyl-lipoteichoic acid synthesis (n=24), unlinked, D-alanine substituted
   24 ATP + 24 D-Alanine + Stearoyllipoteichoic acid (n=24), linked, unsubstituted => 24 PPi + 24 AMP + 48 H+ + Stearoyllipoteichoic acid (n=24), linked, D-alanine substituted  (cytosol)
   Genes: 1585_._18_._peg_._100

83. stearoyl-lipoteichoic acid synthesis (n=24), linked, N-acetylglucosamine substituted, EC 2.7.8.-
   24 UDP-N-acetylglucosamine + Stearoyllipoteichoic acid (n=24), linked, unsubstituted => 24 UDP + Stearoyllipoteichoic acid (n=24), linked, N-acetyl-D-glucosamine  (cytosol)

84. anteisoheptadecanoyl-CDPdiacylglycerol-serine O-phosphatidyltransferase, EC 2.7.8.8
   L-Serine + CDP-1,2-dianteisoheptadecanoylglycerol => CMP + 2 H+ + Dianteisoheptadecanoylphosphatidylserine  (cytosol)

85. anteisoheptadecanoyl-phosphatidylserine decarboxylase, EC 4.1.1.65
   2 H+ + Dianteisoheptadecanoylphosphatidylserine => CO2 + Dianteisoheptadecanoylphosphatidylethanolamine  (cytosol)

86. anteisoheptadecanoyl-phosphatidic acid phosphatase, EC 3.1.3.4
   H2O + 1,2-dianteisoheptadecanoyl-sn-glycerol 3-phosphate => Phosphate + H+ + 1,2-Dianteisoheptadecanoyl-sn-glycerol  (cytosol)

87. anteisoheptadecanoyl-UDP-glucosyltransferase (monoglucosyl)
   UDP-glucose + 1,2-Dianteisoheptadecanoyl-sn-glycerol => UDP + Monoglucosyl-1,2 dianteisoheptadecanoylglycerol  (cytosol)

88. anteisoheptadecanoyl-UDP-glucosyltransferase (diglucosyl)
   UDP-glucose + Monoglucosyl-1,2 dianteisoheptadecanoylglycerol => UDP + Diglucosyl-1,2 dianteisoheptadecanoylglycerol  (cytosol)

89. anteisoheptadecanoyl-lipoteichoic acid synthesis (n=24), linked, unsubstituted, EC 2.7.8.12
   24 CDPglycerol + Diglucosyl-1,2 dianteisoheptadecanoylglycerol <=> 24 CMP + 24 H+ + Anteisoheptadecanoyllipoteichoic acid (n=24), linked, unsubstituted  (cytosol)
   Genes: 1585_._18_._peg_._1380

90. anteisoheptadecanoyl-lipoteichoic acid synthesis (n=24), linked, glucose substituted, EC 2.4.1.52
   24 UDP-glucose + Anteisoheptadecanoyllipoteichoic acid (n=24), linked, unsubstituted <=> 24 UDP + Anteisoheptadecanoyllipoteichoic acid (n=24), linked, glucose substituted  (cytosol)
   Genes: 1585_._18_._peg_._1383

91. anteisoheptadecanoyl-lipoteichoic acid synthesis (n=24), unlinked, D-alanine substituted
   24 ATP + 24 D-Alanine + Anteisoheptadecanoyllipoteichoic acid (n=24), linked, unsubstituted => 24 PPi + 24 AMP + 48 H+ + Anteisoheptadecanoyllipoteichoic acid (n=24), linked, D-alanine substituted  (cytosol)
   Genes: 1585_._18_._peg_._100

92. anteisoheptadecanoyl-lipoteichoic acid synthesis (n=24), linked, N-acetylglucosamine substituted, EC 2.7.8.-
   24 UDP-N-acetylglucosamine + Anteisoheptadecanoyllipoteichoic acid (n=24), linked, unsubstituted => 24 UDP + Anteisoheptadecanoyllipoteichoic acid (n=24), linked, N-acetyl-D-glucosamine  (cytosol)

93. 12-methyl-tetra-decanoyl-ACP:[acyl-carrier-protein] transferase, EC 2.3.1.0
   CoA + 2 H+ + 12-methyl-tetra-decanoyl-ACP <=> fa4coa + ACP  (cytosol)
   Genes: 1585_._18_._peg_._705

94. 12-methyl-tridecanoyl-ACP:[acyl-carrier-protein] transferase, EC 2.3.1.0
   CoA + 2 H+ + 12-methyl-tridecanoyl-ACP <=> fa1coa + ACP  (cytosol)
   Genes: 1585_._18_._peg_._705

95. 15-methyl-hexa-decanoyl-ACP:[acyl-carrier-protein] transferase, EC 2.3.1.0
   CoA + 2 H+ + 15-methyl-hexa-decanoyl-ACP <=> fa11coa + ACP  (cytosol)
   Genes: 1585_._18_._peg_._705

96. 14-methyl-pentadecanoyl-ACP:[acyl-carrier-protein] transferase, EC 2.3.1.0
   CoA + 2 H+ + 14-methyl-pentadecanoyl-ACP <=> fa6coa + ACP  (cytosol)
   Genes: 1585_._18_._peg_._705

97. 3-methylbutanoyl-CoA:[acyl-carrier-protein] transferase, EC 2.3.1.0
   Isovaleryl-CoA + ACP <=> CoA + H+ + isovaleryl-ACP  (cytosol)
   Genes: 1585_._18_._peg_._705

98. 3-methylbutanoyl-ACP:malonyl-[acyl-carrier-protein] C-acyltransferase (decarboxylating), EC 2.3.1.0
   Malonyl-acyl-carrierprotein- + isovaleryl-ACP => CO2 + ACP + 5-methyl-3-oxo-hexanoyl-ACP  (cytosol)
   Genes: 1585_._18_._peg_._703 and 1585_._18_._peg_._707

99. 5-methyl-3-oxo-hexanoyl-ACP:NADP+ oxidoreductase, EC 1.1.1.0
   NADPH + H+ + 5-methyl-3-oxo-hexanoyl-ACP => NADP + 5-methyl-3-hydroxy-hexanoyl-ACP  (cytosol)

100. 5-methyl-3-hydroxy-hexanoyl-ACP hydro-lyase, EC 4.2.1.0
   5-methyl-3-hydroxy-hexanoyl-ACP => H2O + 5-methyl-trans-hex-2-enoyl-ACP  (cytosol)

101. 5-methyl-trans-hex-2-enoyl-ACP:NAD+ oxidoreductase (A-specific), EC 1.3.1.0
   NADH + H+ + 5-methyl-trans-hex-2-enoyl-ACP => NAD + 5-methyl-hexanoyl-ACP  (cytosol)
   Genes: 1585_._18_._peg_._697

102. 5-methyl-hexanoyl-ACP:malonyl-[acyl-carrier-protein] C-acyltransferase (decarboxylating), EC 2.3.1.0
   Malonyl-acyl-carrierprotein- + 5-methyl-hexanoyl-ACP => CO2 + ACP + 7-methyl-3-oxo-octanoyl-ACP  (cytosol)
   Genes: 1585_._18_._peg_._703 and 1585_._18_._peg_._707

103. 7-methyl-3-oxo-octanoyl-ACP:NADP+ oxidoreductase, EC 1.1.1.0
   NADPH + H+ + 7-methyl-3-oxo-octanoyl-ACP => NADP + 7-methyl-3-hydroxy-octanoyl-ACP  (cytosol)

104. 7-methyl-3-hydroxy-octanoyl-ACP hydro-lyase, EC 4.2.1.0
   7-methyl-3-hydroxy-octanoyl-ACP => H2O + 7-methyl-trans-oct-2-enoyl-ACP  (cytosol)

105. 7-methyl-trans-oct-2-enoyl-ACP:NAD+ oxidoreductase (A-specific), EC 1.3.1.0
   NADH + H+ + 7-methyl-trans-oct-2-enoyl-ACP => NAD + 7-methyl-octanoyl-ACP  (cytosol)
   Genes: 1585_._18_._peg_._697

106. 7-methyl-octanoyl-ACP:malonyl-[acyl-carrier-protein] C-acyltransferase (decarboxylating), EC 2.3.1.0
   Malonyl-acyl-carrierprotein- + 7-methyl-octanoyl-ACP => CO2 + ACP + 9-methyl-3-oxo-decanoyl-ACP  (cytosol)
   Genes: 1585_._18_._peg_._703 and 1585_._18_._peg_._707

107. 9-methyl-3-oxo-decanoyl-ACP:NADP+ oxidoreductase, EC 1.1.1.0
   NADPH + H+ + 9-methyl-3-oxo-decanoyl-ACP => NADP + 9-methyl-3-hydroxy-decanoyl-ACP  (cytosol)

108. 9-methyl-3-hydroxy-decanoyl-ACP hydro-lyase, EC 4.2.1.0
   9-methyl-3-hydroxy-decanoyl-ACP => H2O + 9-methyl-trans-dec-2-enoyl-ACP  (cytosol)

109. 9-methyl-trans-dec-2-enoyl-ACP:NAD+ oxidoreductase (A-specific), EC 1.3.1.0
   NADH + H+ + 9-methyl-trans-dec-2-enoyl-ACP => NAD + 9-methyl-decanoyl-ACP  (cytosol)
   Genes: 1585_._18_._peg_._697

110. 9-methyl-decanoyl-ACP:malonyl-[acyl-carrier-protein] C-acyltransferase (decarboxylating), EC 2.3.1.0
   Malonyl-acyl-carrierprotein- + 9-methyl-decanoyl-ACP => CO2 + ACP + 11-methyl-3-oxo-dodecanoyl-ACP  (cytosol)
   Genes: 1585_._18_._peg_._703 and 1585_._18_._peg_._707

111. 11-methyl-3-oxo-dodecanoyl-ACP:NADP+ oxidoreductase, EC 1.1.1.0
   NADPH + H+ + 11-methyl-3-oxo-dodecanoyl-ACP => NADP + 11-methyl-3-hydroxy-dodecanoyl-ACP  (cytosol)

112. 11-methyl-3-hydroxy-dodecanoyl-ACP hydro-lyase, EC 4.2.1.0
   11-methyl-3-hydroxy-dodecanoyl-ACP => H2O + 11-methyl-trans-dodec-2-enoyl-ACP  (cytosol)

113. 11-methyl-trans-dodec-2-enoyl-ACP:NAD+ oxidoreductase (A-specific), EC 1.3.1.0
   NADH + H+ + 11-methyl-trans-dodec-2-enoyl-ACP => NAD + 11-methyl-dodecanoyl-ACP  (cytosol)
   Genes: 1585_._18_._peg_._697

114. 11-methyl-dodecanoyl-ACP:malonyl-[acyl-carrier-protein] C-acyltransferase (decarboxylating), EC 2.3.1.0
   Malonyl-acyl-carrierprotein- + 11-methyl-dodecanoyl-ACP => CO2 + ACP + 13-methyl-3-oxo-tetra-decanoyl-ACP  (cytosol)
   Genes: 1585_._18_._peg_._703 and 1585_._18_._peg_._707

115. 13-methyl-3-oxo-tetra-decanoyl-ACP:NADP+ oxidoreductase, EC 1.1.1.0
   NADPH + H+ + 13-methyl-3-oxo-tetra-decanoyl-ACP => NADP + 13-methyl-3-hydroxy-tetra-decanoyl-ACP  (cytosol)

116. 13-methyl-3-hydroxy-tetra-decanoyl-ACP hydro-lyase, EC 4.2.1.0
   13-methyl-3-hydroxy-tetra-decanoyl-ACP => H2O + 13-methyl-trans-tetra-dec-2-enoyl-ACP  (cytosol)

117. 13-methyl-trans-tetra-dec-2-enoyl-ACP:NAD+ oxidoreductase (A-specific), EC 1.3.1.0
   NADH + H+ + 13-methyl-trans-tetra-dec-2-enoyl-ACP => NAD + 13-methyl-tetra-decanoyl-ACP  (cytosol)
   Genes: 1585_._18_._peg_._697

118. 13-methyl-tetra-decanoyl-ACP:malonyl-[acyl-carrier-protein] C-acyltransferase (decarboxylating), EC 2.3.1.0
   Malonyl-acyl-carrierprotein- + 13-methyl-tetra-decanoyl-ACP => CO2 + ACP + 15-methyl-3-oxo-hexa-decanoyl-ACP  (cytosol)
   Genes: 1585_._18_._peg_._703 and 1585_._18_._peg_._707

119. 15-methyl-3-oxo-hexa-decanoyl-ACP:NADP+ oxidoreductase, EC 1.1.1.0
   NADPH + H+ + 15-methyl-3-oxo-hexa-decanoyl-ACP => NADP + 15-methyl-3-hydroxy-hexa-decanoyl-ACP  (cytosol)

120. 15-methyl-3-hydroxy-hexa-decanoyl-ACP hydro-lyase, EC 4.2.1.0
   15-methyl-3-hydroxy-hexa-decanoyl-ACP => H2O + 15-methyl-trans-hexa-dec-2-enoyl-ACP  (cytosol)

121. 15-methyl-trans-hexa-dec-2-enoyl-ACP:NAD+ oxidoreductase (A-specific), EC 1.3.1.0
   NADH + H+ + 15-methyl-trans-hexa-dec-2-enoyl-ACP => NAD + 15-methyl-hexa-decanoyl-ACP  (cytosol)
   Genes: 1585_._18_._peg_._697

122. 4-methyl-3-oxo-hexanoyl-ACP:NADP+ oxidoreductase, EC 1.1.1.0
   NADPH + H+ + 4-methyl-3-oxo-hexanoyl-ACP => NADP + 4-methyl-3-hydroxy-hexanoyl-ACP  (cytosol)

123. 4-methyl-3-hydroxy-hexanoyl-ACP hydro-lyase, EC 4.2.1.0
   4-methyl-3-hydroxy-hexanoyl-ACP => H2O + 4-methyl-trans-hex-2-enoyl-ACP  (cytosol)

124. 4-methyl-trans-hex-2-enoyl-ACP:NAD+ oxidoreductase (A-specific), EC 1.3.1.0
   NADH + H+ + 4-methyl-trans-hex-2-enoyl-ACP => NAD + 4-methyl-hexanoyl-ACP  (cytosol)
   Genes: 1585_._18_._peg_._697

125. 4-methyl-hexanoyl-ACP:malonyl-[acyl-carrier-protein] C-acyltransferase (decarboxylating), EC 2.3.1.0
   Malonyl-acyl-carrierprotein- + 4-methyl-hexanoyl-ACP => CO2 + ACP + 6-methyl-3-oxo-octanoyl-ACP  (cytosol)
   Genes: 1585_._18_._peg_._703 and 1585_._18_._peg_._707

126. 6-methyl-3-oxo-octanoyl-ACP:NADP+ oxidoreductase, EC 1.1.1.0
   NADPH + H+ + 6-methyl-3-oxo-octanoyl-ACP => NADP + 6-methyl-3-hydroxy-octanoyl-ACP  (cytosol)

127. 6-methyl-3-hydroxy-octanoyl-ACP hydro-lyase, EC 4.2.1.0
   6-methyl-3-hydroxy-octanoyl-ACP => H2O + 6-methyl-trans-oct-2-enoyl-ACP  (cytosol)

128. 6-methyl-trans-oct-2-enoyl-ACP:NAD+ oxidoreductase (A-specific), EC 1.3.1.0
   NADH + H+ + 6-methyl-trans-oct-2-enoyl-ACP => NAD + 6-methyl-octanoyl-ACP  (cytosol)
   Genes: 1585_._18_._peg_._697

129. 6-methyl-octanoyl-ACP:malonyl-[acyl-carrier-protein] C-acyltransferase (decarboxylating), EC 2.3.1.0
   Malonyl-acyl-carrierprotein- + 6-methyl-octanoyl-ACP => CO2 + ACP + 8-methyl-3-oxo-decanoyl-ACP  (cytosol)
   Genes: 1585_._18_._peg_._703 and 1585_._18_._peg_._707